One subsystem of AGORA2 Bifidobacterium adolescentis L2 32, a genome-scale metabolic model of Bifidobacterium adolescentis L2 32, version 2.01: 8 reactions and 1 gene.

reaction | equation | compartment | EC | gene rule | PMID
Glycochenodeoxycholate hydrolysis by bile salt hydrolase (EC 3.5.1.24) | glycochenodeoxycholate + H2O -> chenodeoxycholate + Glycine + H+ | extracellular space | - | 411481.5.1097.peg | -
Glycocholate hydrolysis by bile salt hydrolase (EC 3.5.1.24) | glycocholate + H2O -> Cholate + Glycine + H+ | extracellular space | - | 411481.5.1097.peg | -
Glycodeoxycholate hydrolysis by bile salt hydrolase (EC 3.5.1.24) | Glycodeoxycholic Acid + H2O -> deoxycholic acid + Glycine + H+ | extracellular space | - | - | -
Glycolithocholate hydrolysis by bile salt hydrolase (EC 3.5.1.24) | glycolithocholate + H2O -> lithocholate + Glycine | extracellular space | - | - | -
Taurochenodeoxycholate hydrolysis by bile salt hydrolase (EC 3.5.1.24, EC 3.5.1.74) | H2O + taurochenodeoxycholate -> chenodeoxycholate + H+ + Taurine | extracellular space | - | 411481.5.1097.peg | -
Taurocholate hydrolysis by bile salt hydrolase (EC 3.5.1.24) | H2O + taurocholate -> Cholate + H+ + Taurine | extracellular space | - | 411481.5.1097.peg | -
Taurodeoxycholate hydrolysis by bile salt hydrolase (EC 3.5.1.24) | H2O + Taurodeoxycholic acid -> deoxycholic acid + Taurine | extracellular space | - | - | -
Taurolithocholate hydrolysis by bile salt hydrolase (EC 3.5.1.24) | taurolithocholate + H2O -> lithocholate + Taurine | extracellular space | - | - | -

Subsystem: Bile acid metabolism